Pathway: Aminoacyl-tRNA biosynthesis - Streptococcus pyogenes MGAS315 (serotype M3)
KEGG pathway spg00970
Organism: Streptococcus pyogenes MGAS315 (serotype M3) (Prokaryotes > Bacteria > Bacilli > Streptococcus)
Projected from a reference pathway through KEGG orthologs, so not all of it need apply to this organism.
Class: Genetic Information Processing > Translation

Reactions:
L-Tyrosine => L-Tyrosyl-tRNA(Tyr). ATP + L-Tyrosine + tRNA(Tyr) <=> AMP + Diphosphate + L-Tyrosyl-tRNA(Tyr) (R02918, EC 6.1.1.1). Catalysed by tyrosyl-tRNA synthetase: tyrS (SpyM3_0073).
L-Alanine => L-Alanyl-tRNA. ATP + L-Alanine + tRNA(Ala) <=> AMP + Diphosphate + L-Alanyl-tRNA (R03038, EC 6.1.1.7). Catalysed by alanyl-tRNA synthetase: alaS (SpyM3_1058).
L-Arginine => L-Arginyl-tRNA(Arg). ATP + L-Arginine + tRNA(Arg) <=> AMP + Diphosphate + L-Arginyl-tRNA(Arg) (R03646, EC 6.1.1.19). Catalysed by arginyl-tRNA synthetase: argS (SpyM3_1809).
L-Asparagine => L-Asparaginyl-tRNA(Asn). ATP + L-Asparagine + tRNA(Asn) <=> AMP + Diphosphate + L-Asparaginyl-tRNA(Asn) (R03648, EC 6.1.1.22). Catalysed by asparaginyl-tRNA synthetase: asnS (SpyM3_0461).
L-Asparaginyl-tRNA(Asn) => L-Aspartyl-tRNA(Asn). L-Asparaginyl-tRNA(Asn) + L-Glutamate + Orthophosphate + ADP <=> L-Aspartyl-tRNA(Asn) + L-Glutamine + ATP + H2O (R04212, EC 6.3.5.6). Catalysed by aspartyl-tRNA(Asn)/glutamyl-tRNA(Gln) amidotransferase subunit A: gatA (SpyM3_1540); aspartyl-tRNA(Asn)/glutamyl-tRNA(Gln) amidotransferase subunit B: gatB (SpyM3_1539); aspartyl-tRNA(Asn)/glutamyl-tRNA(Gln) amidotransferase subunit C: gatC (SpyM3_1541).
L-Cysteine => L-Cysteinyl-tRNA(Cys). ATP + L-Cysteine + tRNA(Cys) <=> AMP + Diphosphate + L-Cysteinyl-tRNA(Cys) (R03650, EC 6.1.1.16). Catalysed by cysteinyl-tRNA synthetase: cysS (SpyM3_1672).
L-Glutamate => L-Glutamyl-tRNA(Gln). ATP + L-Glutamate + tRNA(Gln) <=> AMP + Diphosphate + L-Glutamyl-tRNA(Gln) (R03651, EC 6.1.1.24). Catalysed by nondiscriminating glutamyl-tRNA synthetase: gluS (SpyM3_0170).
Glutaminyl-tRNA => L-Glutamyl-tRNA(Gln). Glutaminyl-tRNA + L-Glutamate + Orthophosphate + ADP <=> L-Glutamyl-tRNA(Gln) + L-Glutamine + ATP + H2O (R03905, EC 6.3.5.7). Catalysed by aspartyl-tRNA(Asn)/glutamyl-tRNA(Gln) amidotransferase subunit A: gatA; aspartyl-tRNA(Asn)/glutamyl-tRNA(Gln) amidotransferase subunit B: gatB; aspartyl-tRNA(Asn)/glutamyl-tRNA(Gln) amidotransferase subunit C: gatC.
Glycine => Glycyl-tRNA(Gly). ATP + Glycine + tRNA(Gly) <=> AMP + Diphosphate + Glycyl-tRNA(Gly) (R03654, EC 6.1.1.14). Catalysed by glycyl-tRNA synthetase alpha chain: glyQ (SpyM3_1472); glycyl-tRNA synthetase beta chain: glyS (SpyM3_1471).
L-Histidine => L-Histidyl-tRNA(His). ATP + L-Histidine + tRNA(His) <=> AMP + Diphosphate + L-Histidyl-tRNA(His) (R03655, EC 6.1.1.21). Catalysed by histidyl-tRNA synthetase: hisS (SpyM3_1815).
L-Isoleucine => L-Isoleucyl-tRNA(Ile). ATP + L-Isoleucine + tRNA(Ile) <=> AMP + Diphosphate + L-Isoleucyl-tRNA(Ile) (R03656, EC 6.1.1.5). Catalysed by isoleucyl-tRNA synthetase: ileS (SpyM3_1166).
L-Leucine => L-Leucyl-tRNA. ATP + L-Leucine + tRNA(Leu) <=> AMP + Diphosphate + L-Leucyl-tRNA (R03657, EC 6.1.1.4). Catalysed by leucyl-tRNA synthetase: leuS (SpyM3_0134).
L-Lysine => L-Lysyl-tRNA. ATP + L-Lysine + tRNA(Lys) <=> AMP + Diphosphate + L-Lysyl-tRNA (R03658, EC 6.1.1.6). Catalysed by lysyl-tRNA synthetase, class II: lysS (SpyM3_0420).
L-Methionine => L-Methionyl-tRNA. ATP + L-Methionine + tRNA(Met) <=> AMP + Diphosphate + L-Methionyl-tRNA (R03659, EC 6.1.1.10). Catalysed by methionyl-tRNA synthetase: metS (SpyM3_0300).
L-Methionyl-tRNA + 10-Formyltetrahydrofolate <=> Tetrahydrofolate + N-Formylmethionyl-tRNA (R03940, EC 2.1.2.9). Catalysed by methionyl-tRNA formyltransferase: fmt (SpyM3_1372).
L-Phenylalanine => L-Phenylalanyl-tRNA(Phe). ATP + L-Phenylalanine + tRNA(Phe) <=> AMP + Diphosphate + L-Phenylalanyl-tRNA(Phe) (R03660, EC 6.1.1.20). Catalysed by phenylalanyl-tRNA synthetase alpha chain: pheS (SpyM3_0506); phenylalanyl-tRNA synthetase beta chain: pheT (SpyM3_0507).
L-Proline => L-Prolyl-tRNA(Pro). ATP + L-Proline + tRNA(Pro) <=> AMP + Diphosphate + L-Prolyl-tRNA(Pro) (R03661, EC 6.1.1.15). Catalysed by prolyl-tRNA synthetase: proS (SpyM3_1688).
L-Serine => L-Seryl-tRNA(Ser). ATP + L-Serine + tRNA(Ser) <=> AMP + Diphosphate + L-Seryl-tRNA(Ser) (R03662, EC 6.1.1.11). Catalysed by seryl-tRNA synthetase: serS (SpyM3_1516).
L-Threonine => L-Threonyl-tRNA(Thr). ATP + L-Threonine + tRNA(Thr) <=> AMP + Diphosphate + L-Threonyl-tRNA(Thr) (R03663, EC 6.1.1.3). Catalysed by threonyl-tRNA synthetase: thrS (SpyM3_0365).
L-Tryptophan => L-Tryptophanyl-tRNA(Trp). ATP + L-Tryptophan + tRNA(Trp) <=> AMP + Diphosphate + L-Tryptophanyl-tRNA(Trp) (R03664, EC 6.1.1.2). Catalysed by tryptophanyl-tRNA synthetase: trsA (SpyM3_1858).
L-Valine => L-Valyl-tRNA(Val). ATP + L-Valine + tRNA(Val) <=> AMP + Diphosphate + L-Valyl-tRNA(Val) (R03665, EC 6.1.1.9). Catalysed by valyl-tRNA synthetase: valS (SpyM3_1273).
L-Aspartate => L-Aspartyl-tRNA(Asp). tRNA(Asp) + L-Aspartate + ATP <=> L-Aspartyl-tRNA(Asp) + Diphosphate + AMP (R05577, EC 6.1.1.12). Catalysed by aspartyl-tRNA synthetase: aspS (SpyM3_1814).
L-Glutamate => L-Glutamyl-tRNA(Glu). tRNA(Glu) + L-Glutamate + ATP <=> L-Glutamyl-tRNA(Glu) + Diphosphate + AMP (R05578, EC 6.1.1.24). Catalysed by nondiscriminating glutamyl-tRNA synthetase: gluS.
L-Serine => L-Seryl-tRNA(Sec). ATP + L-Serine + tRNA(Sec) <=> AMP + Diphosphate + L-Seryl-tRNA(Sec) (R08218, EC 6.1.1.11). Catalysed by seryl-tRNA synthetase: serS.

Other genes on the map:
SpyM3_t01: tRNA-Ala [K14218]
SpyM3_t11: tRNA-Ala [K14218]
SpyM3_t29: tRNA-Ala [K14218]
SpyM3_t42: tRNA-Ala [K14218]
SpyM3_t57: tRNA-Ala [K14218]
SpyM3_t62: tRNA-Ala [K14218]
SpyM3_t09: tRNA-Arg [K14219]
SpyM3_t19: tRNA-Arg [K14219]
SpyM3_t44: tRNA-Arg [K14219]
SpyM3_t45: tRNA-Arg [K14219]
SpyM3_t48: tRNA-Arg [K14219]
SpyM3_t60: tRNA-Arg [K14219]
SpyM3_t67: tRNA-Arg [K14219]
SpyM3_t43: tRNA-Asn [K14220]
SpyM3_t61: tRNA-Asn [K14220]
SpyM3_t65: tRNA-Asn [K14220]
SpyM3_t03: tRNA-Asp [K14221]
SpyM3_t13: tRNA-Asp [K14221]
SpyM3_t55: tRNA-Asp [K14221]
SpyM3_t64: tRNA-Cys [K14222]
SpyM3_t40: tRNA-Gln [K14223]
SpyM3_t47: tRNA-Gln [K14223]
SpyM3_t33: tRNA-Glu [K14224]
SpyM3_t50: tRNA-Glu [K14224]
SpyM3_t66: tRNA-Glu [K14224]
SpyM3_t07: tRNA-Gly [K14225]
SpyM3_t17: tRNA-Gly [K14225]
SpyM3_t26: tRNA-Gly [K14225]
SpyM3_t31: tRNA-Gly [K14225]
SpyM3_t39: tRNA-His [K14226]
SpyM3_t27: tRNA-Ile [K14227]
SpyM3_t32: tRNA-Ile [K14227]
SpyM3_t51: tRNA-Ile [K14227]
SpyM3_t05: tRNA-Leu [K14228]
SpyM3_t08: tRNA-Leu [K14228]
SpyM3_t15: tRNA-Leu [K14228]
SpyM3_t18: tRNA-Leu [K14228]
SpyM3_t41: tRNA-Leu [K14228]
SpyM3_t53: tRNA-Leu [K14228]
SpyM3_t59: tRNA-Leu [K14228]
SpyM3_t04: tRNA-Lys [K14229]
SpyM3_t14: tRNA-Lys [K14229]
SpyM3_t54: tRNA-Lys [K14229]
SpyM3_t63: tRNA-Lys [K14229]
SpyM3_t21: tRNA-Met [K14230]
SpyM3_t22: tRNA-Met [K14230]
SpyM3_t24: tRNA-Met [K14230]
SpyM3_t35: tRNA-Met [K14230]
SpyM3_t25: tRNA-Phe [K14231]
SpyM3_t36: tRNA-Phe [K14231]
SpyM3_t10: tRNA-Pro [K14232]
SpyM3_t20: tRNA-Pro [K14232]
SpyM3_t23: tRNA-Ser [K14233]
SpyM3_t28: tRNA-Ser [K14233]
SpyM3_t34: tRNA-Ser [K14233]
SpyM3_t58: tRNA-Ser [K14233]
SpyM3_t06: tRNA-Thr [K14234]
SpyM3_t16: tRNA-Thr [K14234]
SpyM3_t49: tRNA-Thr [K14234]
SpyM3_t52: tRNA-Thr [K14234]
SpyM3_t38: tRNA-Trp [K14235]
SpyM3_t37: tRNA-Tyr [K14236]
SpyM3_t46: tRNA-Tyr [K14236]
SpyM3_t02: tRNA-Val [K14237]
SpyM3_t12: tRNA-Val [K14237]
SpyM3_t30: tRNA-Val [K14237]
SpyM3_t56: tRNA-Val [K14237]
